Terpenoid backbone biosynthesis in an organism or community that the file does not name
Subsystem of SRR9274673.asm1 (Gibbons-Lab/2021_microbiome_course_data), a genome-scale metabolic model of an organism or community that the file does not name. It holds 3 reactions and 3 genes.
The model file names no subsystems; reactions are grouped by the subsystem or pathway that their identifiers have in BiGG, VMH, KEGG or MetaCyc, so a group may be only a fragment of its pathway.

- Geranylgeranyl diphosphate + Isopentenyl diphosphate → All trans Pentaprenyl diphosphate + Diphosphate in the cytosol. Geranylgeranyltranstransferase (EC 2.5.1.81), encoded by k141_133_124 or k141_54_80.
- Isopentenyl diphosphate + All trans Pentaprenyl diphosphate → All trans Hexaprenyl diphosphate + Diphosphate in the cytosol. Trans pentaprenyltranstransferase (EC 2.5.1.-), encoded by k141_133_124.
- 2-C-methyl-D-erythritol 2,4-cyclodiphosphate + NADPH → 1-hydroxy-2-methyl-2-(E)-butenyl 4-diphosphate + H2O + NADP+ in the cytosol. 2C-methyl-D-erythritol 2,4 cyclodiphosphate dehydratase, encoded by k141_89_115.

Genes: k141_133_124, k141_54_80, k141_89_115